AGORA2 Sarcina nov ERR2230135, a genome-scale metabolic model of Sarcina nov ERR2230135: subsystems with one or two reactions

- 4-nitrophenyl phosphate(2-) + H2O => H+ + phosphate + 4-Hydroxynitrobenzene, p-Nitrophenol in the cytosol. 4-Nitrophenyl phosphate phosphohydrolase (EC 3.1.3.1, 3.1.3.2, 3.1.3.41), encoded by ERR2230135.contigs.RAST.CDS.3267 or ERR2230135.contigs.RAST.CDS.3222.
Subsystem: Aminobenzoate degradation

- L-arabinitol + NADP+ <=> L-arabinose + H+ + NADPH in the cytosol. L-arabinitol:NADP oxidoreductase (EC 1.1.1.21), encoded by ERR2230135.contigs.RAST.CDS.1449 or ERR2230135.contigs.RAST.CDS.1448.
- H+ + (R)-lactaldehyde + NADPH <=> (R)-propane-1,2-diol + NADP+ in the cytosol. Lacaldehyde reductase (R-propane-1,2-diol forming), NADPH (EC 1.1.1.21), encoded by ERR2230135.contigs.RAST.CDS.2135.
Subsystem: Pentose and glucuronate interconversions

- Holocarboxylase (biotin covalent bound to Lys residue of apoC) + ATP + Bicarbonate => ADP + Carboxybiotin-carboxyl-carrier protein + H+ + phosphate in the cytosol. biotin-carboxyl-carrier-protein:carbon-dioxide ligase (ADP-forming), encoded by ERR2230135.contigs.RAST.CDS.1711 and ERR2230135.contigs.RAST.CDS.2656 and unknown gene and ERR2230135.contigs.RAST.CDS.1709.
Subsystem: Biotin metabolism

- 3 Oxidized ferredoxin + 3 H2O + Hydrogen sulfide <=> 3 Reduced ferredoxin + 2 H+ + Sulfite in the cytosol. Sulfite reductase (ferredoxin) (EC 1.8.7.1), encoded by ERR2230135.contigs.RAST.CDS.3344.
- H+ + NADPH + Oxidized thioredoxin <=> NADP+ + Reduced thioredoxin in the cytosol. Thioredoxin reductase (EC 1.8.1.9), encoded by ERR2230135.contigs.RAST.CDS.2727 or ERR2230135.contigs.RAST.CDS.206 or ERR2230135.contigs.RAST.CDS.2588.
Subsystem: Sulfur metabolism

- dTTP + D-Glucose 1-phosphate + H+ => dTDP-glucose(2-) + Diphosphate in the cytosol. Glucose-1-Phosphate Thymidylyltransferase (EC 2.7.7.24), encoded by ERR2230135.contigs.RAST.CDS.1380.
- dTDP-glucose(2-) => dTDP-4-dehydro-6-deoxy-alpha-D-glucose(2-) + H2O in the cytosol. DTDPglucose 4, 6-Dehydratase (EC 4.2.1.46), encoded by ERR2230135.contigs.RAST.CDS.1382 or ERR2230135.contigs.RAST.CDS.1399.
Subsystem: Nucleotide sugar metabolism

- L-Glutamyl-tRNA(Glu) + H+ + NADPH => L-Glutamate 1-semialdehyde + NADP+ + tRNA (Glu) in the cytosol. glutamyl-tRNA reductase (EC 1.2.1.70), encoded by ERR2230135.contigs.RAST.CDS.3567.
- ATP + L-glutamate + tRNA (Glu) => AMP + L-Glutamyl-tRNA(Glu) + Diphosphate in the cytosol. Glutamyl-tRNA synthetase (EC 6.1.1.17), encoded by ERR2230135.contigs.RAST.CDS.466.
Subsystem: tRNA Charging

- CO2 + H2O <=> H+ + Bicarbonate in the cytosol. Carboxylic Acid Dissociation (EC 4.2.1.1), no gene assigned.
Subsystem: Miscellaneous

- Isopentenyl diphosphate <=> Dimethylallyl diphosphate in the cytosol. Isopentenyl-Diphosphate D-Isomerase (EC 5.3.3.2), encoded by ERR2230135.contigs.RAST.CDS.974.
Subsystem: Squalene and cholesterol synthesis

- NADH + 2 Nitric oxide + 2 O2 => H+ + NAD+ + 2 Nitrate in the cytosol. nitric oxide dioxygenase (EC 1.14.12.17), encoded by ERR2230135.contigs.RAST.CDS.2482 or ERR2230135.contigs.RAST.CDS.410.
- NADPH + 2 Nitric oxide + 2 O2 => H+ + NADP+ + 2 Nitrate in the cytosol. nitric oxide dioxygenase (EC 1.14.12.17), encoded by ERR2230135.contigs.RAST.CDS.410 or ERR2230135.contigs.RAST.CDS.2482.
Subsystem: Nitrogen metabolism

- 2-Methylnaphthalene + Fumarate => Naphthyl-2-methyl-succinic acid in the cytosol. Spore photoproduct lyase (EC 4.1.99.-), encoded by ERR2230135.contigs.RAST.CDS.1173.
Subsystem: Naphthalene degradation

- H2O + Diphosphate => H+ + 2 phosphate in the cytosol. Inorganic Diphosphatase (EC 3.6.1.1), encoded by ERR2230135.contigs.RAST.CDS.2710 or ERR2230135.contigs.RAST.CDS.3395.
Subsystem: Oxidative phosphorylation

- H2O + Raffinose => D-Fructose + Melibiose in the cytosol. raffinose hydrolyzing enzyme (EC 3.2.1.26), encoded by ERR2230135.contigs.RAST.CDS.2623 or ERR2230135.contigs.RAST.CDS.1345.
Subsystem: Plant polysaccharide degradation

- Isochorismate => Pyruvate + Salicylic acid, o-Hydroxybenzoic acid in the cytosol. Isochorismate pyruvate-lyase (salicylate-forming) (EC 4.1.99.-), encoded by ERR2230135.contigs.RAST.CDS.1173.
Subsystem: Biosynthesis of siderophore group nonribosomal peptides

- 2 H+ + 2 superoxide => Hydrogen peroxide + O2 in the cytosol. Superoxide Dismutase (EC 1.15.1.1), encoded by ERR2230135.contigs.RAST.CDS.1247.
- Hydrogen peroxide + Reduced thioredoxin => 2 H2O + Oxidized thioredoxin in the cytosol. hydrogen peroxide reductase (thioredoxin) (EC 1.11.1.7), encoded by ERR2230135.contigs.RAST.CDS.2728 or ERR2230135.contigs.RAST.CDS.2589.
Subsystem: ROS detoxification

- dTDP-4-dehydro-6-deoxy-L-mannose(2-) + H+ + NADPH <=> dTDP-L-rhamnose + NADP+ in the cytosol. dTDP-4-dehydrorhamnose reductase, reversible (EC 1.1.1.133), encoded by ERR2230135.contigs.RAST.CDS.1383.
Subsystem: Lipopolysaccharide biosynthesis